Cardiolipin Biosynthesis CL(22:5(7Z,10Z,13Z,16Z,19Z)/18:1(9Z)/18:4(6Z,9Z,12Z,15Z)/22:6(4Z,7Z,10Z,13Z,16Z,19Z)) (SMP0322196)

Organism: Mus musculus
Category: Metabolite Pathway / Metabolic

Reactions among these elements:
1. Dihydroxyacetone phosphate + NADH => Glycerol 3-phosphate + NAD; enzyme: Glycerol-3-phosphate dehydrogenase [NAD(+)], cytoplasmic (Gpd1)
2. Clupanodonoyl-CoA + Glycerol 3-phosphate => Coenzyme A + LysoPA(22:5(7Z,10Z,13Z,16Z,19Z)/0:0); enzyme: Glycerol-3-phosphate acyltransferase (Gpam)
3. LysoPA(22:5(7Z,10Z,13Z,16Z,19Z)/0:0) + Oleoyl-CoA => PA(22:5(7Z,10Z,13Z,16Z,19Z)/18:1(9Z)) + Coenzyme A; enzyme: 1-Acyl-sn-glycerol-3-phosphate acyltransferase epsilon (Agpat5)
4. Cytidine triphosphate + PA(22:5(7Z,10Z,13Z,16Z,19Z)/18:1(9Z)) => Pyrophosphate + CDP-DG(22:5(7Z,10Z,13Z,16Z,19Z)/18:1(9Z)); enzyme: Phosphatidate cytidylyltransferase 2 (Cds2)
5. CDP-DG(22:5(7Z,10Z,13Z,16Z,19Z)/18:1(9Z)) + Glycerol 3-phosphate => PGP(22:5(7Z,10Z,13Z,16Z,19Z)/18:1(9Z)) + Cytidine monophosphate; enzyme: CDP-diacylglycerol--glycerol-3-phosphate 3-phosphatidyltransferase, mitochondrial (Pgs1)

Proteins:
Glycerol-3-phosphate dehydrogenase [NAD(+)], cytoplasmic (Gpd1, P13707); Glycerol-3-phosphate dehydrogenase [NAD(+)], cytoplasmic (Gpd1, Q5DTS5); 1-Acyl-sn-glycerol-3-phosphate acyltransferase epsilon (Agpat5, Q9D1E8); 1-acyl-sn-glycerol-3-phosphate acyltransferase epsilon (Agpat5, Q8CGN6); Phosphatidate cytidylyltransferase 2 (Cds2, Q99L43); Phosphatidate cytidylyltransferase 2 (Cds2, Q6NSU1); CDP-diacylglycerol--glycerol-3-phosphate 3-phosphatidyltransferase, mitochondrial (Pgs1, Q8BHF7); CDP-diacylglycerol--glycerol-3-phosphate 3-phosphatidyltransferase, mitochondrial (Pgs1, Q8R4R7); Phosphatidylglycerophosphatase and protein-tyrosine phosphatase 1 (Ptpmt1, Q66GT5); Phosphatidylglycerophosphatase and protein-tyrosine phosphatase 1 (Ptpmt1, Q9D622); Glycerol-3-phosphate acyltransferase; Cardiolipin synthase

Genes in the diagram:
Gpam, Crls1

Metabolites:
CDP-DG(22:5(7Z,10Z,13Z,16Z,19Z)/18:1(9Z)); Clupanodonoyl-CoA; Coenzyme A; Cytidine monophosphate; Cytidine triphosphate; Dihydroxyacetone phosphate; Glycerol 3-phosphate; Hydrogen Ion; LysoPA(22:5(7Z,10Z,13Z,16Z,19Z)/0:0); NAD; NADH; Oleoyl-CoA; PA(22:5(7Z,10Z,13Z,16Z,19Z)/18:1(9Z)); PG(16:0/16:0); PGP(22:5(7Z,10Z,13Z,16Z,19Z)/18:1(9Z)); Phosphate; Pyrophosphate; Water

Description:
Cardiolipin (CL) is an important component of the inner mitochondrial membrane where it constitutes about 20% of the total lipid composition. It is essential for the optimal function of numerous enzymes that are involved in mitochondrial energy metabolism (Wikipedia). Cardiolipin biosynthesis occurs mainly in the mitochondria, but there also exists an alternative synthesis route for CDP-diacylglycerol that takes place in the endoplasmic reticulum. This second route may supplement this pathway. All membrane-localized enzymes are coloured dark green in the image. First, dihydroxyacetone phosphate (or glycerone phosphate) from glycolysis is used by the cytosolic enzyme glycerol-3-phosphate dehydrogenase [NAD(+)] to synthesize sn-glycerol 3-phosphate. Second, the mitochondrial outer membrane enzyme glycerol-3-phosphate acyltransferase esterifies an acyl-group to the sn-1 position of sn-glycerol 3-phosphate to form 1-acyl-sn-glycerol 3-phosphate (lysophosphatidic acid or LPA). Third, the enzyme 1-acyl-sn-glycerol-3-phosphate acyltransferase converts LPA into phosphatidic acid (PA or 1,2-diacyl-sn-glycerol 3-phosphate) by esterifying an acyl-group to the sn-2 position of the glycerol backbone. PA is then transferred to the inner mitochondrial membrane to continue cardiolipin synthesis. Fourth, magnesium-dependent phosphatidate cytidylyltransferase catalyzes the conversion of PA into CDP-diacylglycerol. Fifth, CDP-diacylglycerol--glycerol-3-phosphate 3-phosphatidyltransferase synthesizes phosphatidylglycerophosphate (PGP). Sixth, phosphatidylglycerophosphatase and protein-tyrosine phosphatase dephosphorylates PGP to form phosphatidylglycerol (PG). Last, cardiolipin synthase catalyzes the synthesis of cardiolipin by transferring a phosphatidyl group from a second CDP-diacylglycerol to PG. It requires a divalent metal cation cofactor.

References:
PMID 3027100, PMID 3755721, PMID 3015943, PMID 1721057, PMID 16682971, PMID 16141072